HepG2 (SysBioChalmers/EnzymeConstrained_humanModels): Androgen metabolism
Organism: an organism or community that the file does not name
31 reactions and 24 genes.

- H+ + NADPH + O2 + pregnenolone → 17alpha-hydroxypregnenolone + H2O + NADP+ in the endoplasmic reticulum. HMR_1945 (EC 1.14.99.9), encoded by CYP17A1.
- 17alpha-hydroxypregnenolone + H+ + NADPH + O2 ⇌ acetate + dehydroepiandrosterone + H2O + NADP+ in the endoplasmic reticulum. HMR_1960 (EC 1.14.99.-), encoded by CYP17A1 or BCO2.
- dehydroepiandrosterone + NAD+ → 5-androstene-3,17-dione + H+ + NADH in the endoplasmic reticulum. 3Beta-Hydroxy-Delta5-Steroid Dehydrogenase (EC 1.1.1.145), encoded by HSD3B1 or HSD3B2.
- 5-androstene-3,17-dione + H+ + NAD+ → 4-androstene-3,17-dione + NADH in the endoplasmic reticulum. Steroid Delta-Isomerase (EC 5.3.3.1), encoded by HSD3B1 or HSD3B2.
- 4-androstene-3,17-dione + H+ + NADPH → NADP+ + testosterone in the endoplasmic reticulum. HMR_1974 (EC 1.1.1.62, 1.1.1.64), encoded by HSD17B6 or HSD17B2 or ENSG00000099251 or HSD17B1 or HSD17B8 or HSD17B3 or HSD17B7 or HSD17B12 or AKR1C3 or HSD17B11 or HSD17B8 or HSD17B8 or HSD17B8 or HSD17B8 or HSD17B8.
- H+ + NADPH + testosterone → 5-alpha-dihydrotestosterone + NADP+ in the endoplasmic reticulum. HMR_1977 (EC 1.3.1.22), encoded by ENSG00000049319 or SRD5A3 or SRD5A1.
- 5-alpha-dihydrotestosterone + NADH ⇌ androstenediol + H+ + NAD+ in the endoplasmic reticulum. HMR_2024 (EC 1.1.1.145), encoded by HSD3B1 or HSD3B2.
- 4-androstene-3,17-dione + H+ + NADPH ⇌ 5alpha-androstane-3,17-dione + NADP+ in the endoplasmic reticulum. HMR_2015 (EC 1.3.1.22), encoded by ENSG00000049319 or SRD5A3 or SRD5A1.
- 5alpha-androstane-3,17-dione + H+ + NADH → androsterone + NAD+ in the endoplasmic reticulum. HMR_2017 (EC 1.1.1.209, 1.1.1.213, 1.1.1.50), encoded by AKR1C2 or AKR1C1 or AKR1C3 or AKR1C4.
- 5alpha-androstane-3,17-dione + H+ + NADPH → androsterone + NADP+ in the endoplasmic reticulum. HMR_2019 (EC 1.1.1.209, 1.1.1.213, 1.1.1.50), encoded by AKR1C2 or AKR1C1 or AKR1C3 or AKR1C4.
- androsterone sulfate + H2O ⇌ androsterone + sulfate in the cytosol. HMR_2020 (EC 3.1.6.2), encoded by STS.
- 5-alpha-dihydrotestosterone + sulfate ⇌ 5alpha-dihydrotestosterone-sulfate + H2O in the cytosol. HMR_2025 (EC 3.1.6.2), encoded by STS.
- H+ + NADPH + O2 + pregnenolone → 17alpha-hydroxypregnenolone + H2O + NADP+ in the cytosol. Steroid 17Alpha-Monooxygenase (EC 1.14.99.9), encoded by CYP17A1.
- 17alpha-hydroxypregnenolone + 2 H+ + 2 NADPH + O2 → acetaldehyde + dehydroepiandrosterone + 2 H2O + 2 NADP+ in the cytosol. 17Alpha-Hydroxypregnenolone Acetaldehyde-Lyase (EC 4.1.2.30), encoded by CYP17A1.
- dehydroepiandrosterone + NAD+ → 5-androstene-3,17-dione + H+ + NADH in the cytosol. 3Beta-Hydroxy-Delta5-Steroid Dehydrogenase (EC 1.1.1.145), encoded by HSD3B1 or HSD3B2.
- 5-androstene-3,17-dione + H+ + NAD+ → 4-androstene-3,17-dione + NADH in the cytosol. Steroid Delta-Isomerase (EC 5.3.3.1), encoded by HSD3B1 or HSD3B2.
- 4-androstene-3,17-dione + H+ + NADPH → NADP+ + testosterone in the cytosol. HMR_1973 (EC 1.1.1.62, 1.1.1.64), encoded by HSD17B6 or HSD17B2 or ENSG00000099251 or HSD17B1 or HSD17B8 or HSD17B3 or HSD17B7 or HSD17B12 or AKR1C3 or HSD17B11 or HSD17B8 or HSD17B8 or HSD17B8 or HSD17B8 or HSD17B8.
- H+ + NADPH + testosterone → 5-alpha-dihydrotestosterone + NADP+ in the cytosol. 3-Oxo-5Alpha-Steroid 4-Dehydrogenase (NADP+) (EC 1.3.1.22), encoded by ENSG00000049319 or SRD5A3 or SRD5A1.
- 5-alpha-dihydrotestosterone + H+ + NADPH ⇌ 5alpha-androstane-3alpha,17beta-diol + NADP+ in the cytosol. HMR_1978 (EC 1.1.1.50), encoded by AKR1C4.
- 5-alpha-dihydrotestosterone + NADH ⇌ androstenediol + H+ + NAD+ in the cytosol. HMR_2022 (EC 1.1.1.145), encoded by HSD3B1 or HSD3B2.
- 4-androstene-3,17-dione + H+ + NADPH ⇌ 5alpha-androstane-3,17-dione + NADP+ in the cytosol. Delta4-3-Oxosteroid 5Beta-Reductase (EC 1.3.1.3, 1.3.99.6), encoded by AKR1D1.
- 5alpha-androstane-3,17-dione + H+ + NADH → androsterone + NAD+ in the cytosol. 3 (Or 17)Alpha-Hydroxysteroid Dehydrogenase (EC 1.1.1.209, 1.1.1.213, 1.1.1.50), encoded by AKR1C2 or AKR1C1 or AKR1C3 or AKR1C4.
- 5alpha-androstane-3,17-dione + H+ + NADPH → androsterone + NADP+ in the cytosol. 3 (Or 17)Alpha-Hydroxysteroid Dehydrogenase (EC 1.1.1.209, 1.1.1.213, 1.1.1.50), encoded by AKR1C2 or AKR1C1 or AKR1C3 or AKR1C4.
- dehydroepiandrosterone + PAPS → dehydroepiandrosterone sulfate + PAP in the cytosol. HMR_1969 (EC 2.8.2.4), encoded by SULT1E1.
- 17alpha-hydroxypregnenolone + H+ + NADPH + O2 → acetate + dehydroepiandrosterone + H2O + NADP+ in the cytosol. HMR_1959 (EC 1.14.99.-), encoded by CYP17A1 or BCO2.
- 17alpha-hydroxypregnenolone + PAPS → 17alpha-hydroxypregnenolone sulfate + PAP in the cytosol. Alcohol Sulfotransferase (EC 2.8.2.2), encoded by SULT2B1.
- 17alpha-hydroxypregnenolone sulfate + H2O → 17alpha-hydroxypregnenolone + sulfate in the cytosol. HMR_1963 (EC 3.1.6.2), encoded by STS.
- 17alpha-hydroxypregnenolone + NAD+ → H+ + NADH + pregn-5-ene-3,20-dione-17-ol in the cytosol. 3Beta-Hydroxy-Delta5-Steroid Dehydrogenase (EC 1.1.1.145), encoded by HSD3B1 or HSD3B2.
- pregn-5-ene-3,20-dione-17-ol → 17alpha-hydroxyprogesterone in the cytosol. Steroid Delta-Isomerase (EC 5.3.3.1), encoded by HSD3B1 or HSD3B2.
- PAPS + pregnenolone → PAP + pregnenolone sulfate in the cytosol. HMR_1952 (EC 2.8.2.2), encoded by SULT2B1.
- H2O + pregnenolone sulfate → pregnenolone + sulfate in the cytosol. HMR_1953 (EC 3.1.6.2), encoded by STS.

Genes: CYP17A1, SULT2B1, STS, BCO2, HSD3B1, HSD3B2, SULT1E1, HSD17B6, HSD17B2, ENSG00000099251, HSD17B1, HSD17B8, HSD17B3, HSD17B7, HSD17B12, AKR1C3, HSD17B11, ENSG00000049319, SRD5A3, SRD5A1, AKR1C4, AKR1D1, AKR1C2, AKR1C1